One subsystem of AGORA2 Klebsiella pneumoniae 540 1460, a genome-scale metabolic model of Klebsiella pneumoniae 540 1460, version 2.01: 5 reactions and 3 genes.
Reactions are grouped by the subsystem they have in other AGORA2 strains.

- 4-Hydroxymethylsalicylate + 2 proton + Nicotinamide adenine dinucleotide - reduced + O2 -> 4-Hydroxymethylcatechol + Carbon dioxide + Water + Nicotinamide adenine dinucleotide in the cytoplasm. salicylate,NADH:oxygen oxidoreductase (EC 1.14.13.1), encoded by J053_RS16440. MetaNetX MNXR74932.
- 2 proton + m-Cresotic acid + Nicotinamide adenine dinucleotide - reduced + O2 -> 4-Methylcatechol + Carbon dioxide + Water + Nicotinamide adenine dinucleotide in the cytoplasm. salicylate,NADH:oxygen oxidoreductase (EC 1.14.13.1), encoded by J053_RS16440. MetaNetX MNXR60327.
- 2-Methylnaphthalene + Fumarate -> Naphthyl-2-methyl-succinic acid in the cytoplasm. Spore photoproduct lyase (EC 4.1.99.-), encoded by WP_002916855.1. MetaNetX MNXR74911.
- Naphthyl-2-methyl-succinic acid + Succinyl-CoA <-> Naphthyl-2-methyl-succinyl-CoA + Succinate in the cytoplasm. Acetyl-CoA:acetoacetyl-CoA transferase, alpha subunit (EC 2.8.3.8) (EC 2.8.3.-), encoded by J053_RS16265 and J053_RS16265. MetaNetX MNXR74912.
- 3-Methylsalicylate + 2 proton + Nicotinamide adenine dinucleotide - reduced + O2 -> 3-Methylcatechol + Carbon dioxide + Water + Nicotinamide adenine dinucleotide in the cytoplasm. salicylate,NADH:oxygen oxidoreductase (EC 1.14.13.1), encoded by J053_RS16440. MetaNetX MNXR60320.

Genes: J053_RS16440, WP_002916855.1, J053_RS16265

Subsystem: Naphthalene degradation